Glutamate metabolism in Clostridium sp M62/1
Subsystem of AGORA 1.03 Clostridium sp M62/1, a genome-scale metabolic model of Clostridium sp M62/1. It holds 8 reactions and 8 genes.

1. D-alanine transaminase, EC 2.6.1.21
   2-Oxoglutarate + D-alanine <-> D-Glutamate + pyruvate  (cytosol)
   Genes: 411486.3.peg.2499

2. glutamate racemase, EC 5.1.1.3
   D-Glutamate <-> L-glutamate(1-)  (cytosol)
   Genes: 411486.3.peg.708

3. Glutamine Synthetase, EC 6.3.1.2
   ATP + L-glutamate(1-) + Ammonium -> ADP + L-glutamine + proton + hydrogenphosphate  (cytosol)
   Genes: 411486.3.peg.2526 or 411486.3.peg.3304 or 411486.3.peg.3384

4. glutaminase, EC 1.4.1.13, 1.4.7.1, 3.5.1.2
   L-glutamine + Water -> L-glutamate(1-) + Ammonium  (cytosol)
   Genes: 411486.3.peg.965

5. glutamate dehydrogenase (NAD), EC 1.4.1.2, 1.4.1.3, 1.4.1.4
   L-glutamate(1-) + Water + Nicotinamide adenine dinucleotide -> 2-Oxoglutarate + proton + Nicotinamide adenine dinucleotide - reduced + Ammonium  (cytosol)

6. glutamate dehydrogenase (NADP), EC 1.4.1.13, 1.4.1.3, 1.4.1.4
   L-glutamate(1-) + Water + Nicotinamide adenine dinucleotide phosphate <-> 2-Oxoglutarate + proton + Nicotinamide adenine dinucleotide phosphate - reduced + Ammonium  (cytosol)
   Genes: 411486.3.peg.3452

7. L-Glutamate:NADP+ oxidoreductase (transaminating)
   2 L-glutamate(1-) + Nicotinamide adenine dinucleotide phosphate <-> 2-Oxoglutarate + L-glutamine + proton + Nicotinamide adenine dinucleotide phosphate - reduced  (cytosol)
   Genes: 411486.3.peg.2557

8. glutamate synthase (NADPH), EC 1.4.1.13
   2-Oxoglutarate + L-glutamine + proton + Nicotinamide adenine dinucleotide phosphate - reduced -> 2 L-glutamate(1-) + Nicotinamide adenine dinucleotide phosphate  (cytosol)
   Genes: 411486.3.peg.2557

Genes: 411486.3.peg.2499, 411486.3.peg.2526, 411486.3.peg.3304, 411486.3.peg.3384, 411486.3.peg.3452, 411486.3.peg.965, 411486.3.peg.2557, 411486.3.peg.708